Reactions with no subsystem in an organism or community that the file does not name (part 72 of 102)
Subsystem of gapseq_com (YunliEricHsieh/IMIC), a genome-scale metabolic model of an organism or community that the file does not name. It holds 28846 reactions and 7829 genes.

- 2 MNXM1 + 2 MNXM10 + MNXM617 -> 2 MNXM8 + MNXM1103936 in the cytosol_5. MNXR104809_c5, encoded by HLX47_RS10950.
- MNXM1103936 + MNXM740461 -> MNXM729302 + MNXM1102150 + MNXM731218 in the cytosol_5. MNXR144590_c5, encoded by HLX47_RS02520.
- H2O + MNXM29 + MNXM1102150 -> MNXM737787 + MNXM1103936 in the cytosol_5. MNXR188117_c5, encoded by HLX47_RS11940.
- MNXM737787 + MNXM1103936 -> H2O + MNXM29 + MNXM1102150 in the cytosol_5. MNXR188117_c5_r, encoded by HLX47_RS06065 or HLX47_RS10265.
- MNXM1102150 + MNXM234 -> MNXM281 + MNXM257 in the cytosol_5. MNXR188916_c5, encoded by HLX47_RS03485.
- H2O + MNXM257 -> MNXM9 + MNXM420 in the cytosol_5. MNXR102035_c5, encoded by HLX47_RS04850.
- MNXM9 + MNXM1103104 -> MNXM158 + MNXM1103205 in the cytosol_5. MNXR133772_c5, encoded by HLX47_RS06960.
- MNXM158 + MNXM1103205 -> MNXM9 + MNXM1103104 in the cytosol_5. MNXR133772_c5_r, encoded by HLX47_RS12015.
- H2O + MNXM1103104 -> MNXM158 + MNXM1108051 in the cytosol_5. MNXR173048_c5, encoded by HLX47_RS12415.
- MNXM1103104 + MNXM286 -> MNXM1 + MNXM1104823 + MNXM735047 in the cytosol_5. MNXR190884_c5, encoded by HLX47_RS07905.
- MNXM1 + MNXM738702 + MNXM606 -> H2O + MNXM5 + MNXM132 in the cytosol_5. MNXR97525_c5, encoded by HLX47_RS11710.
- MNXM132 -> MNXM1 + MNXM11 + MNXM3288 in the cytosol_5. MNXR111770_c5, encoded by HLX47_RS07580.
- 2 MNXM1 + MNXM11 + MNXM728294 + MNXM732984 -> MNXM3 + MNXM114 + MNXM90667 in the cytosol_5. MNXR146137_c5_r, encoded by HLX47_RS12335.
- MNXM3 + MNXM727276 + MNXM188 -> MNXM11 + MNXM728294 + MNXM1182 in the cytosol_5. MNXR106771_c5, encoded by HLX47_RS12120.
- 2 MNXM1 + MNXM11 + MNXM728294 + MNXM741353 -> MNXM3 + MNXM737787 + MNXM91028 in the cytosol_5. MNXR146418_c5_r, encoded by HLX47_RS09440.
- MNXM3 + MNXM90 -> MNXM1 + MNXM40333 + MNXM229 in the cytosol_5. MNXR96702_c5, encoded by HLX47_RS05560.
- MNXM1 + MNXM726805 -> H2O + MNXM1091615 in the cytosol_5. MNXR110946_c5, encoded by HLX47_RS08600.
- MNXM1 + MNXM731940 + MNXM727677 -> MNXM13 + MNXM727386 + MNXM740696 in the cytosol_5. MNXR145327_c5, encoded by HLX47_RS04270 or HLX47_RS03575 or HLX47_RS10960.
- MNXM1 + MNXM738702 + MNXM727386 -> MNXM5 + MNXM728726 in the cytosol_5. MNXR152672_c5_r, encoded by HLX47_RS04270 or HLX47_RS03575.
- H2O + MNXM5 + MNXM1401 -> 2 MNXM1 + MNXM738702 + MNXM645 in the cytosol_5. MNXR94839_c5, encoded by HLX47_RS11330.
- MNXM1 + MNXM738702 + MNXM728724 -> MNXM5 + MNXM728548 in the cytosol_5. MNXR149087_c5, encoded by HLX47_RS03575 or HLX47_RS07665 or HLX47_RS10960.
- MNXM5 + MNXM988 -> MNXM1 + MNXM738702 + MNXM153 in the cytosol_5. MNXR108104_c5, encoded by HLX47_RS02035.
- MNXM741173 + MNXM153 -> MNXM20 + MNXM76 in the cytosol_5. MNXR105000_c5_r, encoded by HLX47_RS02395 and (HLX47_RS05760 or HLX47_RS09260 or HLX47_RS11125).
- MNXM20 + MNXM741175 -> MNXM1 + H2O + MNXM741173 + MNXM1105060 in the cytosol_5. MNXR147024_c5, encoded by HLX47_RS02115 or HLX47_RS05275 or HLX47_RS05540 or HLX47_RS05580 or HLX47_RS12220 or HLX47_RS13245 or HLX47_RS13790.
- MNXM1 + MNXM738702 + MNXM728591 -> MNXM5 + MNXM728540 in the cytosol_5. MNXR149069_c5, encoded by HLX47_RS06115.
- MNXM5 + MNXM732651 -> MNXM1 + MNXM738702 + MNXM729361 in the cytosol_5. MNXR108148_c5, encoded by HLX47_RS00735 or HLX47_RS02200.
- MNXM1 + MNXM738702 + MNXM728706 -> MNXM5 + MNXM728734 in the cytosol_5. MNXR148728_c5, encoded by HLX47_RS04985.
- MNXM9 + MNXM5 + MNXM1062 -> MNXM1 + MNXM738702 + MNXM1384 in the cytosol_5. MNXR95530_c5, encoded by (HLX47_RS06955 or HLX47_RS07085) and HLX47_RS07090.
- MNXM40333 + MNXM1384 -> MNXM3 + MNXM730 in the cytosol_5. MNXR95256_c5_r, encoded by HLX47_RS13385.
- MNXM3 + MNXM1104453 -> MNXM1 + MNXM11 + MNXM728134 in the cytosol_5. MNXR153057_c5, encoded by HLX47_RS08780.
- 2 MNXM1 + MNXM11 + MNXM728294 + MNXM741236 -> MNXM3 + MNXM142 + MNXM90883 in the cytosol_5. MNXR146548_c5_r, encoded by HLX47_RS09180.
- MNXM3 + MNXM142 + MNXM90883 -> 2 MNXM1 + MNXM11 + MNXM728294 + MNXM741236 in the cytosol_5. MNXR146548_c5, encoded by HLX47_RS07615.
- MNXM1 + MNXM11 + MNXM728294 + MNXM741267 -> MNXM3 + MNXM199 + MNXM90885 in the cytosol_5. MNXR146738_c5_r, encoded by HLX47_RS07615.
- MNXM20 + MNXM199 -> MNXM741173 + MNXM732866 in the cytosol_5. MNXR96230_c5, no gene assigned.
- MNXM727276 + MNXM8 + MNXM732866 -> MNXM13 + MNXM10 + MNXM1104531 in the cytosol_5. MNXR188587_c5, encoded by HLX47_RS11615.
- MNXM1 + MNXM10 + MNXM112 -> MNXM8 + MNXM1233 in the cytosol_5. MNXR173149_c5, encoded by HLX47_RS02730 or HLX47_RS07860.
- MNXM5 + MNXM1233 -> MNXM1 + MNXM738702 + MNXM1108176 in the cytosol_5. MNXR191939_c5_r, encoded by HLX47_RS02115 or HLX47_RS05275 or HLX47_RS05540 or HLX47_RS05580 or HLX47_RS12220 or HLX47_RS13135 or HLX47_RS13245 or HLX47_RS13790.
- MNXM3 + MNXM1108176 -> MNXM1 + MNXM40333 + MNXM1106067 in the cytosol_5. MNXR192437_c5, encoded by HLX47_RS10785.
- MNXM1 + MNXM738702 + MNXM728711 -> MNXM5 + MNXM728536 in the cytosol_5. MNXR149094_c5, encoded by HLX47_RS06115.
- MNXM5 + MNXM169484 -> MNXM1 + MNXM738702 + MNXM732894 in the cytosol_5. MNXR148251_c5, encoded by HLX47_RS11950 and HLX47_RS11945.
- MNXM1 + MNXM738702 + MNXM728708 -> MNXM5 + MNXM726235 in the cytosol_5. MNXR148949_c5, encoded by HLX47_RS09385 or HLX47_RS09325.
- 3 H2O + 4 MNXM5 + MNXM741486 -> 2 MNXM1 + 4 MNXM738702 + MNXM1157 in the cytosol_5. MNXR134373_c5, encoded by HLX47_RS11040.
- 2 MNXM1 + 4 MNXM738702 + MNXM1157 -> 3 H2O + 4 MNXM5 + MNXM741486 in the cytosol_5. MNXR134373_c5_r, encoded by HLX47_RS01515 or HLX47_RS05115 or HLX47_RS05175.
- MNXM5 + MNXM734 -> MNXM1 + MNXM738702 + MNXM1638 in the cytosol_5. MNXR100904_c5, encoded by HLX47_RS04265 or HLX47_RS09290.
- MNXM1 + MNXM738702 + MNXM1638 -> MNXM5 + MNXM734 in the cytosol_5. MNXR100904_c5_r, encoded by HLX47_RS06930.
- 2 H2O + MNXM5 + MNXM848 -> MNXM1 + MNXM738702 + MNXM733010 in the cytosol_5. MNXR105368_c5, encoded by HLX47_RS05075.
- MNXM1 + MNXM738702 + MNXM733433 -> MNXM5 + MNXM728618 in the cytosol_5. MNXR149077_c5, encoded by HLX47_RS00245 or HLX47_RS01105 or HLX47_RS06115.
- H2O + MNXM5 + MNXM1633 -> 2 MNXM1 + MNXM738702 + MNXM3473 in the cytosol_5. MNXR94841_c5, encoded by HLX47_RS02355.
- MNXM1 + MNXM738702 + MNXM728716 -> MNXM5 + MNXM728621 in the cytosol_5. MNXR149059_c5, encoded by HLX47_RS01030 or HLX47_RS01105 or HLX47_RS04995 or HLX47_RS05595 or HLX47_RS06115 or HLX47_RS09860 or HLX47_RS11450 or HLX47_RS12810.
- H2O + MNXM5 + MNXM4183 -> 2 MNXM1 + MNXM738702 + MNXM3287 in the cytosol_5. MNXR105380_c5, encoded by HLX47_RS01390.
- 2 MNXM1 + 2 MNXM169 -> MNXM1108018 + 2 MNXM178 in the cytosol_5. MNXR100757_c5, encoded by HLX47_RS06930.
- 2 MNXM1 + MNXM37 + MNXM20 + 2 MNXM169 -> 2 MNXM741173 + 2 MNXM178 in the cytosol_5. MNXR135025_c5, encoded by HLX47_RS08225.
- MNXM741173 + MNXM255 -> MNXM729302 + MNXM2141 in the cytosol_5. MNXR107070_c5, encoded by HLX47_RS01425.
- MNXM729302 + MNXM2141 -> MNXM741173 + MNXM255 in the cytosol_5. MNXR107070_c5_r, encoded by HLX47_RS05585.
- MNXM741173 + MNXM3 + MNXM722728 -> MNXM1 + MNXM9 + MNXM40333 + MNXM281 in the cytosol_5. MNXR140043_c5, encoded by HLX47_RS12130.
- MNXM1 + MNXM5 + 2 MNXM169 -> MNXM738702 + 2 MNXM178 in the cytosol_5. MNXR99642_c5, encoded by (HLX47_RS01145 or HLX47_RS10750) and HLX47_RS01130 and HLX47_RS04215 and (HLX47_RS07345 or HLX47_RS10735).
- 2 MNXM735438 + MNXM738702 + 2 MNXM727822 -> MNXM1 + 2 H2O + MNXM5 + 2 MNXM1107903 + 2 MNXM732471 in the cytosol_5. MNXR144493_c5, encoded by HLX47_RS08345.
- MNXM1 + MNXM738702 + MNXM162559 -> MNXM5 + MNXM729096 in the cytosol_5. MNXR147292_c5, encoded by HLX47_RS06445.
- H2O + MNXM5 + MNXM730543 -> 2 MNXM1 + MNXM738702 + MNXM730643 in the cytosol_5. MNXR94929_c5, encoded by HLX47_RS02115 or HLX47_RS05275 or HLX47_RS05540 or HLX47_RS05580 or HLX47_RS06180 or HLX47_RS12220 or HLX47_RS13135 or HLX47_RS13245 or HLX47_RS13790.
- MNXM1 + MNXM282 + MNXM741393 -> MNXM729066 + MNXM38125 in the cytosol_5. MNXR147394_c5, encoded by HLX47_RS05585.
- MNXM729066 + MNXM38125 -> MNXM1 + MNXM282 + MNXM741393 in the cytosol_5. MNXR147394_c5_r, encoded by HLX47_RS06930.
- MNXM1 + MNXM404 + MNXM1024 -> MNXM13 + MNXM730790 in the cytosol_5. MNXR152695_c5, encoded by HLX47_RS00735.
- MNXM727276 + MNXM730790 -> MNXM1104535 + MNXM1277 in the cytosol_5. MNXR153366_c5_r, encoded by HLX47_RS01615 and (HLX47_RS01620 or HLX47_RS06915).
- MNXM1104535 + MNXM1277 -> MNXM727276 + MNXM730792 in the cytosol_5. MNXR190204_c5, encoded by HLX47_RS05695 or HLX47_RS10710.
- MNXM727276 + MNXM8 + MNXM305 -> MNXM13 + MNXM10 + MNXM1106156 in the cytosol_5. MNXR188437_c5, no gene assigned.
- MNXM1 + MNXM10 + MNXM1108175 -> MNXM8 + MNXM1233 in the cytosol_5. MNXR192072_c5, encoded by HLX47_RS10265.
- MNXM8 + MNXM1233 -> MNXM1 + MNXM10 + MNXM112 in the cytosol_5. MNXR173149_c5_r, encoded by HLX47_RS00735.
- MNXM1 + MNXM10 + MNXM10331 -> MNXM8 + MNXM14287 in the cytosol_5. MNXR112661_c5, encoded by HLX47_RS00040 or HLX47_RS03280 or HLX47_RS11075.
- MNXM8 + MNXM731834 -> MNXM1 + MNXM23 + MNXM10 in the cytosol_5. MNXR101037_c5, encoded by HLX47_RS00865 or HLX47_RS01800 or HLX47_RS05365 or HLX47_RS05530 or HLX47_RS06100 or HLX47_RS10310.
- MNXM1 + MNXM10 + MNXM166689 -> MNXM8 + MNXM18754 in the cytosol_5. MNXR116968_c5, encoded by HLX47_RS08335.
- MNXM8 + MNXM18754 -> MNXM1 + MNXM10 + MNXM166689 in the cytosol_5. MNXR116968_c5_r, no gene assigned.
- MNXM1 + MNXM10 + MNXM745 -> H2O + MNXM8 + MNXM444 in the cytosol_5. MNXR177561_c5, encoded by HLX47_RS08335.
- MNXM8 + MNXM89661 -> MNXM13 + MNXM10 + MNXM20 in the cytosol_5. MNXR100782_c5, encoded by HLX47_RS05690.
- MNXM1 + MNXM10 + MNXM232 -> MNXM8 + MNXM191 in the cytosol_5. MNXR101872_c5, encoded by HLX47_RS08945.
- H2O + MNXM8 + MNXM75 -> 2 MNXM1 + MNXM10 + MNXM26 in the cytosol_5. MNXR95749_c5, encoded by HLX47_RS13120.
- MNXM1 + MNXM10 + MNXM172 -> MNXM8 + MNXM728793 in the cytosol_5. MNXR145013_c5, encoded by HLX47_RS02730 or HLX47_RS07860.
- MNXM3 + MNXM727276 + MNXM728793 -> MNXM1 + MNXM11 + MNXM728294 + MNXM2334 in the cytosol_5. MNXR112714_c5, encoded by HLX47_RS04040 or HLX47_RS13625.
- MNXM1 + MNXM11 + MNXM92324 -> MNXM1103553 + MNXM92760 in the cytosol_5. MNXR108458_c5_r, encoded by HLX47_RS11710.
- H2O + MNXM1103553 -> 2 MNXM1 + MNXM11 + MNXM1101285 in the cytosol_5. MNXR188543_c5, encoded by HLX47_RS02615 or HLX47_RS08345.
- MNXM1 + MNXM11 + MNXM728294 + MNXM730168 -> MNXM1108206 + MNXM3 + MNXM90752 in the cytosol_5. MNXR153042_c5_r, encoded by HLX47_RS01355 or HLX47_RS06245 or HLX47_RS06935.
- MNXM1108206 -> MNXM729302 + MNXM737340 in the cytosol_5. MNXR96099_c5, encoded by HLX47_RS08265.
- MNXM729302 + MNXM1287 -> H2O + MNXM496 in the cytosol_5. MNXR153597_c5_r, encoded by HLX47_RS08395 and HLX47_RS08400.
- H2O + MNXM496 -> MNXM729302 + MNXM1287 in the cytosol_5. MNXR153597_c5, encoded by HLX47_RS03225.
- H2O + MNXM1287 -> MNXM741173 + MNXM39 in the cytosol_5. MNXR101945_c5, encoded by HLX47_RS01745.
- MNXM1 + MNXM3 + MNXM39 -> H2O + MNXM13 + MNXM286 in the cytosol_5. rxn90013_c5, no gene assigned.
- MNXM1104207 + MNXM286 -> MNXM1 + MNXM1103302 + MNXM735047 in the cytosol_5. MNXR190882_c5, encoded by HLX47_RS05390 or HLX47_RS06415 or HLX47_RS13650.
- 45 MNXM1 + 45 MNXM1103302 + MNXM7696 -> 45 MNXM740148 + MNXM2843 in the cytosol_5. MNXR136194_c5_r, encoded by HLX47_RS08210.
- 45 MNXM740148 + MNXM2843 -> 45 MNXM1 + 45 MNXM1103302 + MNXM7696 in the cytosol_5. MNXR136194_c5, encoded by HLX47_RS08330.
- MNXM1103302 + MNXM11392 -> MNXM66 + MNXM8379 in the cytosol_5. MNXR136255_c5_r, no gene assigned.
- MNXM66 + MNXM732256 -> MNXM1103302 + MNXM740943 in the cytosol_5. MNXR147433_c5, encoded by HLX47_RS03260 and HLX47_RS09905 and HLX47_RS09910.
- MNXM1103302 + MNXM11358 -> MNXM66 + MNXM8377 in the cytosol_5. MNXR136256_c5_r, no gene assigned.
- MNXM66 + MNXM232 -> MNXM77 + MNXM191 in the cytosol_5. MNXR99880_c5, encoded by (HLX47_RS00360 or HLX47_RS03600 or HLX47_RS12020) and HLX47_RS02780 and (HLX47_RS02775 or HLX47_RS10090).
- MNXM77 -> MNXM739946 in the cytosol_5. MNXR146574_c5_r, encoded by HLX47_RS01445.
- MNXM739946 + MNXM75 -> MNXM732594 in the cytosol_5. MNXR153401_c5_r, encoded by HLX47_RS01615 and (HLX47_RS01620 or HLX47_RS06915).
- MNXM732594 -> MNXM1108138 in the cytosol_5. MNXR146101_c5_r, encoded by HLX47_RS08765.
- MNXM77 + MNXM739946 -> MNXM1106095 in the cytosol_5. MNXR153519_c5_r, encoded by HLX47_RS10245.
- MNXM77 + MNXM739946 -> MNXM1103932 in the cytosol_5. MNXR146532_c5_r, encoded by HLX47_RS12155.
- MNXM739946 + MNXM735090 -> MNXM730763 in the cytosol_5. MNXR151536_c5_r, encoded by HLX47_RS00865 or HLX47_RS01800 or HLX47_RS05365 or HLX47_RS05530 or HLX47_RS06100 or HLX47_RS10310.
- MNXM737787 + MNXM730763 -> H2O + MNXM739946 + MNXM741553 in the cytosol_5. MNXR146414_c5, encoded by HLX47_RS12465.
- MNXM739946 + MNXM1108350 -> MNXM256 + MNXM186 in the cytosol_5. MNXR110598_c5_r, encoded by HLX47_RS11710.
- MNXM186 -> MNXM145 in the cytosol_5. MNXR104083_c5_r, encoded by HLX47_RS02785 or HLX47_RS10080.
- MNXM145 + MNXM736417 -> MNXM1659 in the cytosol_5. MNXR109495_c5, encoded by HLX47_RS00840.
- MNXM1659 -> MNXM145 + MNXM736417 in the cytosol_5. MNXR109495_c5_r, encoded by HLX47_RS02115 or HLX47_RS05275 or HLX47_RS05540 or HLX47_RS05580 or HLX47_RS06180 or HLX47_RS12220 or HLX47_RS13135 or HLX47_RS13245 or HLX47_RS13790.
- MNXM145 -> MNXM1 + MNXM39 + MNXM1102295 in the cytosol_5. MNXR190887_c5, encoded by HLX47_RS01105 or HLX47_RS05595 or HLX47_RS06115 or HLX47_RS08775.
- MNXM1102295 + MNXM737103 -> MNXM1 + MNXM9 + 2 H2O + MNXM1107755 in the cytosol_5. MNXR190029_c5, encoded by HLX47_RS06300 or HLX47_RS11920.
- MNXM1 + MNXM9 + 2 H2O + MNXM1107755 -> MNXM1102295 + MNXM737103 in the cytosol_5. MNXR190029_c5_r, encoded by HLX47_RS06930.
- MNXM1 + H2O + MNXM726964 -> MNXM23 + MNXM729302 + MNXM96537 in the cytosol_5. MNXR147928_c5, encoded by HLX47_RS09905 and HLX47_RS09910.
- MNXM1 + MNXM23 + MNXM10 -> MNXM8 + MNXM731834 in the cytosol_5. MNXR101037_c5_r, encoded by HLX47_RS06915.
- H2O + MNXM8 + MNXM172 -> 2 MNXM1 + MNXM10 + MNXM25 in the cytosol_5. MNXR104540_c5, encoded by HLX47_RS12020.
- MNXM1 + MNXM37 + MNXM10 + MNXM20 -> 2 MNXM741173 + MNXM8 in the cytosol_5. MNXR100289_c5_r, encoded by HLX47_RS01475 or HLX47_RS10705.
- MNXM741173 + MNXM817 -> MNXM730 + MNXM741175 in the cytosol_5. MNXR102221_c5, encoded by HLX47_RS01425.
- MNXM3 + MNXM730 -> MNXM40333 + MNXM1384 in the cytosol_5. MNXR95256_c5, encoded by HLX47_RS10685.
- MNXM1 + MNXM738702 + MNXM1384 -> MNXM9 + MNXM5 + MNXM1062 in the cytosol_5. MNXR95530_c5_r, encoded by HLX47_RS11950 and HLX47_RS11945.
- MNXM741173 + MNXM1062 -> MNXM20 + MNXM817 in the cytosol_5. MNXR95388_c5_r, encoded by HLX47_RS02115 or HLX47_RS05275 or HLX47_RS05540 or HLX47_RS05580 or HLX47_RS06180 or HLX47_RS12220 or HLX47_RS13135 or HLX47_RS13245 or HLX47_RS13790.
- MNXM20 + MNXM741664 -> MNXM741173 + MNXM730221 in the cytosol_5. MNXR126234_c5, encoded by HLX47_RS02575.
- MNXM741173 + MNXM730221 -> MNXM20 + MNXM741664 in the cytosol_5. MNXR126234_c5_r, encoded by HLX47_RS01330.
- MNXM20 + MNXM76 -> MNXM741173 + MNXM153 in the cytosol_5. MNXR105000_c5, encoded by HLX47_RS05855 or HLX47_RS12095.
- MNXM1 + MNXM10 + MNXM153 -> MNXM8 + MNXM988 in the cytosol_5. MNXR94842_c5_r, encoded by HLX47_RS02115 or HLX47_RS05275 or HLX47_RS05540 or HLX47_RS05580 or HLX47_RS06180 or HLX47_RS12220 or HLX47_RS13135 or HLX47_RS13245 or HLX47_RS13790.
- H2O + MNXM8 + MNXM735171 -> MNXM1 + MNXM10 + MNXM20 + MNXM1106164 in the cytosol_5. MNXR188816_c5, encoded by HLX47_RS05245.
- MNXM1 + MNXM10 + MNXM729383 -> MNXM8 + 2 MNXM490899 in the cytosol_5. MNXR100097_c5_r, encoded by (HLX47_RS01475 and HLX47_RS07845 and HLX47_RS07840) or HLX47_RS10705.
- H2O + MNXM490899 -> MNXM741173 + MNXM683 in the cytosol_5. MNXR100136_c5, encoded by HLX47_RS12000.
- H2O + MNXM683 -> MNXM29 + MNXM738068 in the cytosol_5. MNXR95828_c5, encoded by HLX47_RS08530.
- MNXM3 + MNXM29 + MNXM1104549 -> MNXM1 + MNXM9 + MNXM40333 + MNXM1104522 in the cytosol_5. MNXR188698_c5, encoded by HLX47_RS10200.
- MNXM1102376 + MNXM1104522 -> MNXM1 + MNXM1103936 + MNXM1094915 in the cytosol_5. MNXR165700_c5, encoded by HLX47_RS06025.
- H2O + MNXM37 + MNXM3 + MNXM1094915 -> MNXM1 + MNXM9 + MNXM741173 + MNXM40333 + MNXM1094916 in the cytosol_5. MNXR165854_c5, encoded by HLX47_RS06930.
- MNXM3 + MNXM1094916 -> MNXM1 + MNXM9 + MNXM40333 + MNXM1105983 in the cytosol_5. MNXR108734_c5, encoded by HLX47_RS11930.
- MNXM3 + MNXM60 + MNXM1105983 -> MNXM1 + MNXM9 + MNXM40333 + MNXM728322 in the cytosol_5. MNXR111053_c5, encoded by HLX47_RS08600.
- MNXM1 + MNXM29 + MNXM741253 -> MNXM13 + MNXM740461 in the cytosol_5. MNXR144963_c5, encoded by HLX47_RS10535.
- MNXM1 + H2O + MNXM726955 -> MNXM23 + MNXM729302 + MNXM161585 in the cytosol_5. MNXR148215_c5, encoded by HLX47_RS03370.
- MNXM23 + MNXM1105881 -> MNXM1106046 in the cytosol_5. MNXR152788_c5_r, encoded by HLX47_RS02490.
- MNXM1106046 -> MNXM23 + MNXM1105881 in the cytosol_5. MNXR152788_c5, encoded by HLX47_RS12140.
- MNXM23 + MNXM1105881 -> MNXM1106048 in the cytosol_5. MNXR173256_c5_r, encoded by HLX47_RS02775 or HLX47_RS10090.
- MNXM1106048 -> MNXM23 + MNXM1105881 in the cytosol_5. MNXR173256_c5, encoded by HLX47_RS00735.
- MNXM23 + MNXM1105881 -> MNXM1106047 in the cytosol_5. MNXR190119_c5_r, encoded by HLX47_RS06980 or HLX47_RS06975.
- MNXM1106047 -> MNXM23 + MNXM1105881 in the cytosol_5. MNXR190119_c5, encoded by HLX47_RS00735.
- MNXM23 + MNXM729302 + MNXM735173 -> H2O + MNXM927 in the cytosol_5. MNXR96943_c5_r, encoded by HLX47_RS10085.
- H2O + MNXM927 -> MNXM23 + MNXM729302 + MNXM735173 in the cytosol_5. MNXR96943_c5, encoded by HLX47_RS06980 or HLX47_RS06975.
- MNXM23 + MNXM1705 -> MNXM1103847 + MNXM256 in the cytosol_5. MNXR190694_c5_r, encoded by HLX47_RS02115 or HLX47_RS05275 or HLX47_RS05540 or HLX47_RS05580 or HLX47_RS12220 or HLX47_RS13135 or HLX47_RS13245 or HLX47_RS13790.
- MNXM1 + MNXM1103847 -> MNXM13 + MNXM664 in the cytosol_5. MNXR95270_c5, encoded by HLX47_RS06980 or HLX47_RS06975.
- MNXM8 + MNXM664 -> MNXM1 + MNXM10 + MNXM1467 in the cytosol_5. MNXR95419_c5, encoded by HLX47_RS07685 or HLX47_RS07675.
- MNXM10 + MNXM5 -> MNXM8 + MNXM738702 in the cytosol_5. MNXR101898_c5_r, encoded by HLX47_RS09850.
- 3 MNXM735438 + MNXM738702 + 2 MNXM739527 -> MNXM1 + 2 H2O + MNXM5 + 2 MNXM1107903 + 2 MNXM732471 in the cytosol_5. MNXR134221_c5, no gene assigned.
- MNXM1 + MNXM738702 + MNXM731037 -> MNXM5 + MNXM1453 + MNXM90886 in the cytosol_5. MNXR145079_c5, encoded by HLX47_RS09380 or HLX47_RS09230 or HLX47_RS09225.
- MNXM1453 -> MNXM405 in the cytosol_5. MNXR99850_c5_r, encoded by HLX47_RS02585.
- 2 MNXM405 -> MNXM1 + 2 H2O + MNXM554 in the cytosol_5. MNXR103095_c5, encoded by HLX47_RS03605.
- MNXM1 + MNXM741393 + MNXM735848 -> MNXM729066 + MNXM2091 in the cytosol_5. MNXR148574_c5, encoded by HLX47_RS03485.
- MNXM729066 + MNXM2091 -> MNXM1 + MNXM741393 + MNXM735848 in the cytosol_5. MNXR148574_c5_r, encoded by HLX47_RS06930.
- MNXM1 + MNXM1024 + MNXM1103447 -> MNXM13 + MNXM738205 in the cytosol_5. MNXR135305_c5, encoded by HLX47_RS03325.
- MNXM727276 + MNXM738205 -> MNXM1277 + MNXM1105985 in the cytosol_5. MNXR135216_c5_r, encoded by HLX47_RS11825.
- MNXM1277 + MNXM1105985 -> MNXM727276 + MNXM9096 in the cytosol_5. MNXR190920_c5, encoded by HLX47_RS10970.
- MNXM727276 + MNXM8 + MNXM1017 -> MNXM1 + MNXM10 + MNXM1104300 in the cytosol_5. MNXR153111_c5, encoded by HLX47_RS03350 or HLX47_RS07565 or HLX47_RS08780.
- MNXM1 + MNXM10 + MNXM1104266 -> MNXM727276 + MNXM8 + MNXM75 in the cytosol_5. MNXR190509_c5_r, encoded by HLX47_RS11415.
- MNXM3 + MNXM727276 + MNXM458 -> MNXM1 + MNXM11 + MNXM728294 + MNXM1104300 in the cytosol_5. MNXR147173_c5, encoded by HLX47_RS07580.
- MNXM1 + MNXM10 + MNXM1104300 -> MNXM727276 + MNXM8 + MNXM1017 in the cytosol_5. MNXR153111_c5_r, encoded by HLX47_RS10845.
- H2O + MNXM8 + MNXM1017 -> 2 MNXM1 + MNXM10 + MNXM458 in the cytosol_5. MNXR95755_c5, encoded by HLX47_RS11605.
- MNXM1 + MNXM10 + MNXM46 -> MNXM8 + MNXM1107192 in the cytosol_5. MNXR101439_c5_r, encoded by HLX47_RS00340.
- MNXM735438 + MNXM1107192 -> MNXM732620 + MNXM46 in the cytosol_5. MNXR101715_c5, encoded by HLX47_RS10965.
- MNXM46 + MNXM1103553 -> MNXM13 + MNXM73 + MNXM1103285 in the cytosol_5. MNXR188627_c5, encoded by HLX47_RS03225.
- H2O + MNXM73 + MNXM258 -> MNXM9 + MNXM1219 in the cytosol_5. MNXR97218_c5, encoded by HLX47_RS01905.
- MNXM1219 -> MNXM9 + MNXM736874 in the cytosol_5. MNXR153354_c5, encoded by HLX47_RS00560.
- MNXM736874 -> H2O + MNXM611 in the cytosol_5. MNXR153359_c5, encoded by HLX47_RS11190.
- MNXM1 + MNXM738702 + MNXM611 -> MNXM5 + MNXM602 in the cytosol_5. MNXR104378_c5_r, encoded by HLX47_RS02770 or HLX47_RS02330 or HLX47_RS10085.
- H2O + MNXM5 + MNXM831 -> 2 MNXM1 + MNXM738702 + MNXM2800 in the cytosol_5. MNXR109317_c5, encoded by HLX47_RS10575.
- MNXM1 + MNXM741393 + MNXM2429 -> MNXM729066 + MNXM737599 in the cytosol_5. MNXR149041_c5, encoded by HLX47_RS06100.
- MNXM729066 + MNXM737599 -> MNXM1 + MNXM741393 + MNXM2429 in the cytosol_5. MNXR149041_c5_r, encoded by HLX47_RS06930.
- MNXM1 + MNXM733503 + MNXM2228 -> MNXM162270 + MNXM737233 in the cytosol_5. MNXR149254_c5, encoded by HLX47_RS02860.
- MNXM735438 + MNXM1 + MNXM738702 + MNXM2787 -> H2O + MNXM5 + MNXM4499 in the cytosol_5. MNXR149638_c5, encoded by HLX47_RS05425 or HLX47_RS10385.
- H2O + MNXM5 + MNXM4077 -> 2 MNXM1 + MNXM738702 + MNXM3331 in the cytosol_5. MNXR109459_c5, encoded by HLX47_RS11615.
- MNXM1 + MNXM256 + MNXM732866 -> MNXM13 + MNXM739354 in the cytosol_5. MNXR145675_c5, encoded by HLX47_RS01615 and (HLX47_RS01620 or HLX47_RS06915).
- MNXM1024 + MNXM739354 -> MNXM256 + MNXM740145 in the cytosol_5. MNXR142260_c5, encoded by HLX47_RS01905.
- MNXM1 + MNXM256 + MNXM404 -> MNXM13 + MNXM739428 in the cytosol_5. MNXR145679_c5, encoded by HLX47_RS06930.
- MNXM1024 + MNXM739428 -> MNXM256 + MNXM730790 in the cytosol_5. MNXR144603_c5, encoded by HLX47_RS06930.
- MNXM1 + MNXM256 + MNXM1103447 -> MNXM13 + MNXM739352 in the cytosol_5. MNXR145677_c5, encoded by HLX47_RS01355 or HLX47_RS06245 or HLX47_RS06935.
- MNXM1024 + MNXM739352 -> MNXM256 + MNXM738205 in the cytosol_5. MNXR142264_c5, encoded by HLX47_RS06930.
- MNXM256 + MNXM730605 -> MNXM1705 + MNXM1024 in the cytosol_5. MNXR145928_c5_r, encoded by HLX47_RS02575.
- MNXM1 + MNXM10 + MNXM1024 -> MNXM8 + MNXM1277 in the cytosol_5. MNXR100066_c5_r, encoded by HLX47_RS02575.
- MNXM8 + MNXM1277 -> MNXM1 + MNXM10 + MNXM1024 in the cytosol_5. MNXR100066_c5, encoded by HLX47_RS00735.
- MNXM1 + MNXM10 + MNXM20 + MNXM1106164 -> H2O + MNXM8 + MNXM735171 in the cytosol_5. MNXR188816_c5_r, encoded by HLX47_RS09995.
- MNXM8 + MNXM222 -> MNXM1 + MNXM10 + MNXM69 in the cytosol_5. MNXR100331_c5, encoded by HLX47_RS10970.
- MNXM1 + MNXM10 + MNXM75 -> MNXM8 + MNXM1108092 in the cytosol_5. MNXR95725_c5_r, encoded by HLX47_RS12265.
- MNXM8 + MNXM1108092 -> MNXM1 + MNXM10 + MNXM75 in the cytosol_5. MNXR95725_c5, encoded by HLX47_RS02730 or HLX47_RS07860 or HLX47_RS11855.
- MNXM1 + MNXM10 + MNXM729613 -> MNXM8 + MNXM736685 in the cytosol_5. MNXR146382_c5_r, encoded by HLX47_RS00735.
- MNXM8 + MNXM736685 -> MNXM1 + MNXM10 + MNXM729613 in the cytosol_5. MNXR146382_c5, encoded by HLX47_RS02395 and (HLX47_RS05760 or HLX47_RS09260 or HLX47_RS11125).
- MNXM1 + MNXM10 + MNXM281 -> MNXM8 + MNXM1103936 in the cytosol_5. MNXR190916_c5_r, encoded by HLX47_RS05560.
- MNXM1 + MNXM1103936 + MNXM1094915 -> MNXM1102376 + MNXM1104522 in the cytosol_5. MNXR165700_c5_r, encoded by HLX47_RS06300 or HLX47_RS11920.
- MNXM1 + MNXM1102376 -> H2O + MNXM511 in the cytosol_5. MNXR188454_c5_r, no gene assigned.
- H2O + MNXM511 -> MNXM1 + MNXM1091982 in the cytosol_5. MNXR153595_c5, encoded by HLX47_RS00325.
- MNXM3 + MNXM1091982 -> MNXM9 + MNXM40333 + MNXM511 in the cytosol_5. MNXR153621_c5, encoded by HLX47_RS03225.
- MNXM40333 + MNXM1108073 -> MNXM3 + MNXM727604 in the cytosol_5. MNXR191159_c5_r, encoded by HLX47_RS10245.
- MNXM3 + MNXM304 -> MNXM11 + MNXM1104306 in the cytosol_5. MNXR190726_c5, encoded by HLX47_RS10965.
- MNXM1104306 + MNXM729239 -> MNXM1 + MNXM728294 + MNXM96075 in the cytosol_5. MNXR142232_c5, encoded by HLX47_RS11710.
- MNXM1 + MNXM9 + MNXM728364 -> MNXM1103285 + MNXM739961 in the cytosol_5. MNXR192222_c5, encoded by HLX47_RS01355 or HLX47_RS06245 or HLX47_RS06935.
- MNXM1 + MNXM1104266 + MNXM5523 -> MNXM26 + MNXM738113 in the cytosol_5. MNXR111417_c5, encoded by HLX47_RS06930.
- MNXM26 + MNXM726795 -> MNXM1 + MNXM1104266 + MNXM731835 in the cytosol_5. MNXR149233_c5, encoded by HLX47_RS02355.
- MNXM1104266 + MNXM1277 -> MNXM727276 + MNXM730605 in the cytosol_5. MNXR189782_c5, encoded by HLX47_RS12275.
- MNXM3 + MNXM727276 + MNXM1107192 -> MNXM9 + MNXM40333 + MNXM730062 in the cytosol_5. MNXR106887_c5, encoded by HLX47_RS01615 and (HLX47_RS01620 or HLX47_RS06915).
- MNXM40333 + MNXM735047 -> MNXM1 + MNXM3 + MNXM432 in the cytosol_5. MNXR96117_c5_r, encoded by HLX47_RS06100.
- MNXM1 + 2 H2O + MNXM2709 -> MNXM729302 + MNXM737266 in the cytosol_5. MNXR150090_c5, encoded by HLX47_RS06930.
- MNXM729302 + MNXM733981 -> MNXM1 + 2 H2O + MNXM5613 in the cytosol_5. MNXR145813_c5_r, encoded by HLX47_RS11040.
- MNXM1 + MNXM738702 + MNXM6837 -> MNXM5 + MNXM5389 in the cytosol_5. MNXR94943_c5, no gene assigned.
- MNXM5389 -> H2O + MNXM5959 in the cytosol_5. MNXR94878_c5, encoded by HLX47_RS03185.
- MNXM1 + MNXM738702 + MNXM5959 -> MNXM5 + MNXM5679 in the cytosol_5. MNXR135778_c5, no gene assigned.
- MNXM8 + MNXM5679 -> MNXM1 + MNXM10 + MNXM5959 in the cytosol_5. MNXR135777_c5_r, encoded by HLX47_RS08990 or HLX47_RS13250.
- MNXM1 + MNXM10 + MNXM435 -> MNXM8 + MNXM89612 in the cytosol_5. MNXR95709_c5_r, encoded by HLX47_RS10195.
- MNXM8 + MNXM89612 -> MNXM1 + MNXM10 + MNXM460 in the cytosol_5. MNXR100326_c5, encoded by HLX47_RS10210.
- MNXM1 + MNXM10 + MNXM1108073 -> MNXM9 + MNXM739946 + MNXM8 in the cytosol_5. MNXR191943_c5_r, encoded by HLX47_RS01355 or HLX47_RS06245 or HLX47_RS06935.
- MNXM8 + MNXM90126 -> MNXM1 + MNXM10 + MNXM1107898 in the cytosol_5. MNXR191290_c5, encoded by HLX47_RS02720.
- MNXM1 + MNXM10 + MNXM1104385 -> H2O + MNXM8 + MNXM1101868 in the cytosol_5. MNXR188253_c5_r, encoded by HLX47_RS06105.
- MNXM8 + MNXM729371 -> MNXM13 + MNXM10 + MNXM731896 in the cytosol_5. MNXR151547_c5, encoded by HLX47_RS01330.
- 2 MNXM1 + MNXM10 + MNXM222 -> H2O + MNXM8 + MNXM734590 in the cytosol_5. MNXR100060_c5_r, encoded by HLX47_RS06915.
- H2O + MNXM8 + MNXM734590 -> 2 MNXM1 + MNXM10 + MNXM222 in the cytosol_5. MNXR100060_c5, encoded by HLX47_RS02115 or HLX47_RS05275 or HLX47_RS05540 or HLX47_RS05580 or HLX47_RS06180 or HLX47_RS12220 or HLX47_RS13135 or HLX47_RS13245 or HLX47_RS13790.
- MNXM1 + MNXM10 + MNXM729595 -> MNXM8 + MNXM1104965 in the cytosol_5. MNXR96232_c5_r, encoded by HLX47_RS04070.
- MNXM8 + MNXM1104965 -> MNXM1 + MNXM10 + MNXM729595 in the cytosol_5. MNXR96232_c5, encoded by HLX47_RS05385.
- MNXM1 + MNXM10 + MNXM730221 -> MNXM8 + MNXM726662 in the cytosol_5. MNXR151467_c5_r, encoded by HLX47_RS01525 or HLX47_RS05130.
- MNXM8 + MNXM726662 -> MNXM1 + MNXM10 + MNXM730221 in the cytosol_5. MNXR151467_c5, encoded by HLX47_RS02115 or HLX47_RS05275 or HLX47_RS05540 or HLX47_RS05580 or HLX47_RS06180 or HLX47_RS12220 or HLX47_RS13135 or HLX47_RS13245 or HLX47_RS13790.
- MNXM1 + MNXM10 + MNXM392 -> MNXM8 + MNXM732052 in the cytosol_5. MNXR100325_c5_r, encoded by HLX47_RS11115.
- MNXM8 + MNXM732052 -> MNXM1 + MNXM10 + MNXM392 in the cytosol_5. MNXR100325_c5, encoded by HLX47_RS08000.
- 2 MNXM1 + MNXM10 + MNXM217 -> H2O + MNXM8 + MNXM371 in the cytosol_5. MNXR96365_c5_r, encoded by HLX47_RS12130.
- H2O + MNXM8 + MNXM371 -> 2 MNXM1 + MNXM10 + MNXM217 in the cytosol_5. MNXR96365_c5, encoded by HLX47_RS00345 or HLX47_RS04850.
- MNXM1 + MNXM10 + MNXM541 -> MNXM8 + MNXM727604 in the cytosol_5. MNXR102527_c5_r, encoded by HLX47_RS03345.
- MNXM3 + MNXM727604 -> MNXM40333 + MNXM1108073 in the cytosol_5. MNXR191159_c5, encoded by HLX47_RS12130.
- MNXM40333 + MNXM411 -> MNXM1 + MNXM3 + MNXM266 in the cytosol_5. MNXR97053_c5_r, encoded by HLX47_RS00735.
- MNXM1 + MNXM731940 + MNXM5086 -> MNXM13 + MNXM740696 + MNXM6837 in the cytosol_5. MNXR135711_c5, no gene assigned.
- MNXM740696 + MNXM737416 -> MNXM1 + MNXM728548 + MNXM734522 in the cytosol_5. MNXR151279_c5_r, encoded by HLX47_RS10465.
- MNXM1 + MNXM726235 + MNXM1103432 -> MNXM740696 + MNXM90509 in the cytosol_5. MNXR135724_c5, encoded by HLX47_RS04985.
- MNXM1 + MNXM728548 + MNXM734522 -> MNXM740696 + MNXM737416 in the cytosol_5. MNXR151279_c5, encoded by HLX47_RS03970 or HLX47_RS10045 or HLX47_RS12075 or HLX47_RS13600.
- MNXM1103718 + MNXM737416 -> MNXM1 + MNXM11 + MNXM736330 in the cytosol_5. MNXR153303_c5, encoded by HLX47_RS10465.
- MNXM1 + MNXM11 + MNXM728294 + MNXM741246 -> MNXM3 + MNXM1106164 + MNXM90881 in the cytosol_5. MNXR145486_c5_r, encoded by HLX47_RS04990.
- MNXM3 + MNXM1106164 + MNXM90881 -> MNXM1 + MNXM11 + MNXM728294 + MNXM741246 in the cytosol_5. MNXR145486_c5, encoded by HLX47_RS05970 or HLX47_RS06115 or HLX47_RS11450.
- MNXM1 + MNXM11 + MNXM728294 + MNXM18743 -> MNXM3 + MNXM727276 + MNXM8601 in the cytosol_5. MNXR136150_c5_r, encoded by HLX47_RS08210.
- MNXM3 + MNXM733934 -> MNXM9 + MNXM40333 + MNXM13 + MNXM83 in the cytosol_5. MNXR153392_c5, no gene assigned.
- MNXM40333 + MNXM344 -> MNXM3 + MNXM436 in the cytosol_5. MNXR96118_c5_r, encoded by HLX47_RS10785.
- MNXM3 + MNXM735047 -> MNXM40333 + MNXM286 in the cytosol_5. MNXR101940_c5, encoded by HLX47_RS00250 or HLX47_RS10700.
- MNXM8 + MNXM286 -> MNXM1 + MNXM5 + MNXM735047 in the cytosol_5. MNXR101884_c5, no gene assigned.
- MNXM1 + MNXM162484 + MNXM734212 -> MNXM740696 + MNXM737491 in the cytosol_5. MNXR135728_c5, encoded by HLX47_RS03970 or HLX47_RS03575 or HLX47_RS10045 or HLX47_RS12075.
- MNXM1103718 + MNXM737491 -> MNXM1 + MNXM11 + MNXM736454 in the cytosol_5. MNXR153311_c5, encoded by HLX47_RS10465.
- MNXM1 + MNXM11 + MNXM728294 + MNXM16086 -> MNXM3 + MNXM727276 + MNXM8600 in the cytosol_5. MNXR136151_c5_r, encoded by HLX47_RS08210.
- H2O + MNXM37 + MNXM3 + MNXM1104385 -> 3 MNXM1 + MNXM741173 + MNXM11 + MNXM728294 + MNXM1101285 in the cytosol_5. MNXR188149_c5, encoded by HLX47_RS11710.
- MNXM1 + MNXM11 + MNXM728294 + MNXM18744 -> MNXM3 + MNXM727276 + MNXM8602 in the cytosol_5. MNXR136152_c5_r, encoded by HLX47_RS08210.
- MNXM3 + MNXM727276 + MNXM108 -> MNXM1 + MNXM11 + MNXM728294 + MNXM1106160 in the cytosol_5. MNXR191008_c5, encoded by HLX47_RS06105.
- H2O + MNXM1106160 -> MNXM1 + MNXM727276 + MNXM108 in the cytosol_5. MNXR190986_c5, encoded by HLX47_RS06105.
- MNXM1 + MNXM108 + MNXM1102094 -> H2O + MNXM1137721 in the cytosol_5. MNXR147637_c5_r, encoded by HLX47_RS06980 or HLX47_RS06975.
- H2O + MNXM1137721 -> MNXM1 + MNXM108 + MNXM1102094 in the cytosol_5. MNXR147637_c5, encoded by HLX47_RS07765 or HLX47_RS11915.
- MNXM8 + MNXM1102094 -> MNXM1 + MNXM10 + MNXM1105990 in the cytosol_5. MNXR189842_c5, encoded by HLX47_RS13260.
- MNXM1 + MNXM10 + MNXM1709 -> MNXM8 + MNXM440 in the cytosol_5. MNXR138245_c5_r, encoded by HLX47_RS10330.
- MNXM8 + MNXM440 -> MNXM1 + MNXM10 + MNXM1709 in the cytosol_5. MNXR138245_c5, encoded by HLX47_RS12200.
- MNXM1 + MNXM10 + MNXM244 -> MNXM8 + MNXM872 in the cytosol_5. MNXR94902_c5_r, encoded by HLX47_RS00735.
- MNXM8 + MNXM872 -> MNXM1 + MNXM10 + MNXM244 in the cytosol_5. MNXR94902_c5, encoded by HLX47_RS09180.
- MNXM1 + MNXM10 + MNXM461 -> MNXM8 + MNXM740330 in the cytosol_5. MNXR107157_c5_r, encoded by HLX47_RS04615.
- MNXM8 + MNXM740330 -> MNXM1 + MNXM10 + MNXM461 in the cytosol_5. MNXR107157_c5, encoded by HLX47_RS00735.
- 2 MNXM1 + MNXM10 + MNXM1407 -> H2O + MNXM8 + MNXM258 in the cytosol_5. MNXR97842_c5_r, encoded by HLX47_RS12140 or HLX47_RS12130.
- H2O + MNXM8 + MNXM258 -> 2 MNXM1 + MNXM10 + MNXM1407 in the cytosol_5. MNXR97842_c5, encoded by HLX47_RS03225.
- MNXM1 + MNXM10 + MNXM735687 -> MNXM8 + MNXM1820 in the cytosol_5. MNXR146244_c5_r, encoded by HLX47_RS12015.
- MNXM8 + MNXM1820 -> MNXM1 + MNXM10 + MNXM735687 in the cytosol_5. MNXR146244_c5, encoded by HLX47_RS06930.
- MNXM1 + MNXM10 + MNXM731281 -> MNXM8 + MNXM737068 in the cytosol_5. MNXR146765_c5_r, encoded by HLX47_RS06445.
- MNXM8 + MNXM737068 -> MNXM1 + MNXM10 + MNXM731281 in the cytosol_5. MNXR146765_c5, encoded by HLX47_RS08225.
- MNXM1 + MNXM10 + MNXM727819 -> MNXM8 + MNXM740330 in the cytosol_5. MNXR151636_c5_r, encoded by HLX47_RS08920.
- MNXM8 + MNXM740330 -> MNXM1 + MNXM10 + MNXM727819 in the cytosol_5. MNXR151636_c5, encoded by HLX47_RS06890.
- MNXM1 + MNXM10 + MNXM315 -> MNXM8 + MNXM1100481 in the cytosol_5. MNXR147471_c5_r, encoded by HLX47_RS12130.
- MNXM8 + MNXM1100481 -> MNXM1 + MNXM10 + MNXM315 in the cytosol_5. MNXR147471_c5, encoded by HLX47_RS00745.
- MNXM1 + MNXM10 + MNXM1103802 -> MNXM8 + MNXM1105912 in the cytosol_5. MNXR189650_c5_r, encoded by HLX47_RS02490.
- MNXM8 + MNXM1105912 -> MNXM1 + MNXM10 + MNXM1103802 in the cytosol_5. MNXR189650_c5, no gene assigned.
- 2 MNXM1 + MNXM10 + MNXM1107683 -> H2O + MNXM8 + MNXM1105990 in the cytosol_5. MNXR146215_c5_r, encoded by HLX47_RS02575.
- H2O + MNXM8 + MNXM1105990 -> 2 MNXM1 + MNXM10 + MNXM1107683 in the cytosol_5. MNXR146215_c5, encoded by HLX47_RS00735 or HLX47_RS02200 or HLX47_RS11400.
- MNXM1 + MNXM10 + MNXM1105990 -> MNXM8 + MNXM1102094 in the cytosol_5. MNXR189842_c5_r, encoded by HLX47_RS02575.
- MNXM8 + MNXM725944 -> MNXM13 + MNXM10 + MNXM159 in the cytosol_5. MNXR106779_c5, encoded by HLX47_RS04380.
- MNXM1 + MNXM10 + MNXM617 -> MNXM8 + MNXM281 in the cytosol_5. MNXR97399_c5_r, encoded by HLX47_RS00325.
- MNXM1 + MNXM738702 + MNXM281 -> MNXM5 + MNXM1103936 in the cytosol_5. MNXR190914_c5_r, encoded by HLX47_RS12200.
- MNXM1103936 + MNXM1104518 -> MNXM1102376 + MNXM1103365 in the cytosol_5. MNXR190625_c5_r, encoded by HLX47_RS05875 or HLX47_RS06980 or HLX47_RS06975.
- MNXM1 + MNXM737340 + MNXM1103365 -> MNXM1104647 in the cytosol_5. MNXR189171_c5_r, encoded by HLX47_RS06930.
- MNXM1104647 -> MNXM1 + MNXM737340 + MNXM1103365 in the cytosol_5. MNXR189171_c5, encoded by HLX47_RS06930.
- 2 MNXM1 + 2 H2O + MNXM584 -> MNXM13 + 2 MNXM729302 + MNXM733673 in the cytosol_5. MNXR95768_c5, encoded by HLX47_RS11605.
- MNXM729302 + MNXM159 + MNXM732923 -> H2O + MNXM731932 in the cytosol_5. MNXR104315_c5_r, encoded by HLX47_RS02115 or HLX47_RS05275 or HLX47_RS05540 or HLX47_RS05580 or HLX47_RS12220 or HLX47_RS13245 or HLX47_RS13790.
- H2O + MNXM731932 -> MNXM729302 + MNXM159 + MNXM732923 in the cytosol_5. MNXR104315_c5, encoded by HLX47_RS08000.
- MNXM729302 + MNXM730881 -> H2O + MNXM149105 in the cytosol_5. MNXR135262_c5_r, encoded by HLX47_RS02780 and (HLX47_RS02775 or HLX47_RS10090).
- H2O + MNXM149105 -> MNXM729302 + MNXM730881 in the cytosol_5. MNXR135262_c5, encoded by HLX47_RS00595 and HLX47_RS00600.
- MNXM729302 + MNXM1105732 -> MNXM1 + 2 H2O + MNXM5613 in the cytosol_5. MNXR145814_c5_r, encoded by HLX47_RS02115 or HLX47_RS05275 or HLX47_RS05540 or HLX47_RS05580 or HLX47_RS12220 or HLX47_RS13135 or HLX47_RS13245 or HLX47_RS13790.
- MNXM1 + MNXM738702 + MNXM936 -> MNXM5 + MNXM114283 in the cytosol_5. MNXR97489_c5, no gene assigned.
- MNXM5 + MNXM114283 -> MNXM1 + MNXM738702 + MNXM936 in the cytosol_5. MNXR97489_c5_r, encoded by HLX47_RS06785.
- MNXM1 + MNXM738702 + MNXM5960 -> MNXM5 + MNXM1469 in the cytosol_5. MNXR135780_c5, encoded by HLX47_RS07335 or HLX47_RS06920.
- MNXM1469 + MNXM91053 -> MNXM740696 + MNXM90512 in the cytosol_5. MNXR135725_c5, encoded by HLX47_RS01900.
- MNXM1103718 + MNXM90512 -> MNXM1 + MNXM11 + MNXM736327 in the cytosol_5. MNXR153305_c5, encoded by HLX47_RS10465.
- MNXM1 + MNXM11 + MNXM8379 -> MNXM1103718 + MNXM6580 in the cytosol_5. MNXR136216_c5_r, encoded by HLX47_RS05610 or HLX47_RS13345.
- MNXM1103718 + MNXM731669 -> MNXM1 + MNXM11 + MNXM734067 in the cytosol_5. MNXR153306_c5, encoded by HLX47_RS10465.
- MNXM1 + MNXM11 + MNXM8377 -> MNXM1103718 + MNXM6573 in the cytosol_5. MNXR136217_c5_r, encoded by HLX47_RS05610 or HLX47_RS13345.
- MNXM1103718 + MNXM90510 -> MNXM1 + MNXM11 + MNXM736318 in the cytosol_5. MNXR153309_c5, encoded by HLX47_RS10465.
- MNXM1 + MNXM11 + MNXM8382 -> MNXM1103718 + MNXM6583 in the cytosol_5. MNXR136218_c5_r, encoded by HLX47_RS05610 or HLX47_RS13345.
- MNXM1103718 + MNXM90511 -> MNXM1 + MNXM11 + MNXM736321 in the cytosol_5. MNXR153313_c5, encoded by HLX47_RS10465.
- MNXM1 + MNXM11 + MNXM8381 -> MNXM1103718 + MNXM6582 in the cytosol_5. MNXR136219_c5_r, encoded by HLX47_RS05610 or HLX47_RS13345.
- MNXM1103718 + MNXM738068 + MNXM735771 -> 2 MNXM1 + MNXM11 + MNXM1103302 + MNXM730898 in the cytosol_5. MNXR188696_c5, encoded by HLX47_RS07335 or HLX47_RS06920.
- MNXM1103302 + MNXM11398 -> MNXM66 + MNXM8382 in the cytosol_5. MNXR136257_c5_r, no gene assigned.
- MNXM66 + MNXM509 -> MNXM77 + MNXM223 in the cytosol_5. MNXR99881_c5, encoded by (HLX47_RS00360 or HLX47_RS03600 or HLX47_RS12020) and HLX47_RS02780 and (HLX47_RS02775 or HLX47_RS10090).
- MNXM737340 + MNXM223 -> MNXM25 + MNXM509 in the cytosol_5. MNXR99637_c5, encoded by HLX47_RS06930.
- MNXM25 + MNXM232 -> MNXM737340 + MNXM191 in the cytosol_5. MNXR99641_c5, encoded by HLX47_RS06925.
- MNXM737340 + MNXM558 -> MNXM25 + MNXM2178 in the cytosol_5. MNXR99639_c5, encoded by HLX47_RS06115.
- MNXM66 + MNXM2178 -> MNXM77 + MNXM558 in the cytosol_5. MNXR99882_c5, encoded by (HLX47_RS00360 or HLX47_RS03600 or HLX47_RS12020) and HLX47_RS02780 and (HLX47_RS02775 or HLX47_RS10090).
- MNXM1102072 + MNXM558 -> MNXM1 + MNXM1102167 + MNXM223 in the cytosol_5. MNXR190670_c5, encoded by HLX47_RS11605.
- MNXM1 + MNXM738702 + MNXM728711 -> MNXM5 + MNXM728537 in the cytosol_5. MNXR135782_c5, encoded by HLX47_RS07335 or HLX47_RS06920.
- H2O + MNXM5 + MNXM6361 -> 2 MNXM1 + MNXM738702 + MNXM6362 in the cytosol_5. MNXR109745_c5, encoded by HLX47_RS08335.
- MNXM1 + MNXM738702 + MNXM5961 -> MNXM5 + MNXM162372 in the cytosol_5. MNXR135784_c5, encoded by HLX47_RS07335 or HLX47_RS06920.
- MNXM162372 + MNXM91047 -> MNXM740696 + MNXM90510 in the cytosol_5. MNXR135727_c5, encoded by HLX47_RS06115 or HLX47_RS11450.
- MNXM8 + MNXM162372 -> MNXM1 + MNXM10 + MNXM5961 in the cytosol_5. MNXR135783_c5_r, encoded by HLX47_RS08740.